Cofactor and Prosthetic Group Biosynthesis in Escherichia coli (genome 562.50567)
Subsystem of BiGGr 562_50567, a genome-scale metabolic model of Escherichia coli (genome 562.50567). It holds 144 reactions and 129 genes.
The model file names no subsystems; reactions are grouped by the subsystem or pathway that their identifiers have in BiGG, VMH, KEGG or MetaCyc, so a group may be only a fragment of its pathway.

- D-ribulose 5-phosphate(2-) => (2S)-2-hydroxy-3-oxobutyl phosphate(2-) + formate + hydron in the cytosol. 3,4-Dihydroxy-2-butanone-4-phosphate synthase (EC 4.1.99.12), encoded by DKLOCOCN_00983.
- 5-amino-6-(5-phospho-D-ribosylamino)uracil(2-) + hydron + NADPH(4-) => 5-amino-6-(5-phosphoribitylamino)uracil(2-) + NADP(3-) in the cytosol. 5-amino-6-(5-phosphoribosylamino)uracil reductase (EC 1.1.1.193), encoded by DKLOCOCN_03983.
- 5-amino-6-(5-phosphoribitylamino)uracil(2-) + H2O => 5-amino-6-(D-ribitylamino)uracil + phosphate in the cytosol. pyrimidine phosphatase (EC 3.1.3.-, 3.1.3.104), encoded by DKLOCOCN_03481 or DKLOCOCN_05125.
- glutathione disulfide(2-) + hydron + NADPH(4-) <=> 2 glutathionate(1-) + NADP(3-) in the cytosol. glutathione oxidoreductase (EC 1.8.1.7), encoded by DKLOCOCN_00534.
- formaldehyde + glutathionate(1-) <=> S-(hydroxymethyl)glutathione(1-) in the cytosol. formaldehyde glutathione ligase (spontaneous) (EC 4.4.1.22), spontaneous (no gene).
- S-(hydroxymethyl)glutathione(1-) + NAD(1-) <=> S-formylglutathionate(1-) + hydron + NADH(2-) in the cytosol. formaldehyde dehydrogenase (EC 1.1.1, 1.1.1.284), encoded by DKLOCOCN_04034.
- S-formylglutathionate(1-) + H2O => formate + glutathionate(1-) + hydron in the cytosol. S-Formylglutathione hydralase (EC 3.1.2.12), encoded by DKLOCOCN_02082 or DKLOCOCN_04035.
- coproporphyrinogen III(4-) + 2 hydron + dioxygen => 2 CO2 + 2 H2O + protoporphyrinogen(2-) in the cytosol. coproporphyrinogen oxidase (O2 required) (EC 1.3.3.3), encoded by DKLOCOCN_01762.
- 1.5 dioxygen + protoporphyrinogen(2-) => 3 H2O + protoporphyrinate in the cytosol. protoporphyrinogen oxidase (aerobic) (EC 1.3.3.4), encoded by DKLOCOCN_05066.
- iron(2+) + protoporphyrinate => 2 hydron + ferroheme b(2-) in the cytosol. Ferrochelatase (EC 4.99.1.1), encoded by DKLOCOCN_03923 or DKLOCOCN_01767 or DKLOCOCN_03275.
- 4 hydron + uroporphyrinogen III(8-) => 4 CO2 + coproporphyrinogen III(4-) in the cytosol. uroporphyrinogen decarboxylase (uroporphyrinogen III) (EC 4.1.1.37), encoded by DKLOCOCN_04914.
- 2 (S)-S-adenosyl-L-methionine + coproporphyrinogen III(4-) => 2 CO2 + 2 5'-deoxyadenosine + 2 L-methionine + protoporphyrinogen(2-) in the cytosol. Oxygen Independent coproporphyrinogen-III oxidase (EC 1.3.98.3, 1.3.99.22), encoded by DKLOCOCN_05049.
- 5'-deoxyadenosine + H2O => 5-deoxy-D-ribose + adenine in the cytosol. 5'-deoxyadenosine nuclosidase, encoded by DKLOCOCN_04213.
- 3 fumarate(2-) + protoporphyrinogen(2-) => protoporphyrinate + 3 succinate(2-) in the cytosol. protoporphyrinogen oxidase (anaerobic) (EC 1.3.3.4), encoded by DKLOCOCN_05066.
- 4-amino-2-methyl-5-diphosphonatooxymethylpyrimidine(3-) + 4-methyl-5-(2-phosphonatooxyethyl)thiazole(2-) + hydron => diphosphate(3-) + thiamine(1+) monophosphate(2-) in the cytosol. thiamine-phosphate diphosphorylase (EC 2.5.1.3), encoded by DKLOCOCN_04918.
- ATP(4-) + hydron + L-serine <=> diphosphate(3-) + L-seryl-AMP in the cytosol. (L-seryl)adenylate synthase, encoded by DKLOCOCN_03784.
- 3 2,3-dihydroxybenzoyl 5'-adenylate(1-) + 3 L-seryl-AMP => 6 adenosine 5'-monophosphate(2-) + enterobactin + 9 hydron in the cytosol. enterochelin synthase, encoded by DKLOCOCN_03789.
- N-[(R)-4-phosphonatopantothenoyl]-L-cysteinate(3-) + hydron => CO2 + D-pantetheine 4'-phosphate(2-) in the cytosol. phosphopantothenoylcysteine decarboxylase (EC 4.1.1.36), encoded by DKLOCOCN_00387.
- ATP(4-) + hydron + D-pantetheine 4'-phosphate(2-) => 3'-dephospho-CoA(2-) + diphosphate(3-) in the cytosol. pantetheine-phosphate adenylyltransferase (EC 2.7.7.3), encoded by DKLOCOCN_00392.
- ATP(4-) + 3'-dephospho-CoA(2-) => ADP(3-) + coenzyme A(4-) + hydron in the cytosol. dephospho-CoA kinase (EC 2.7.1.24), encoded by DKLOCOCN_04272.
- ADP(3-) + hydron + thiamine(1+) diphosphate(3-) => adenosine thiamine triphosphate(2-) + phosphate in the cytosol. ThDP adenylyl transferase (EC 2.7.7), no gene assigned.
- ATP(4-) + coenzyme A(4-) + 2-succinatobenzoate => adenosine 5'-monophosphate(2-) + diphosphate(3-) + 4-(2-carboxyphenyl)-4-oxobutanoyl-CoA(5-) in the cytosol. o-succinylbenzoate-CoA ligase (EC 6.2.1.26), encoded by DKLOCOCN_01975.
- hydron + 4-(2-carboxyphenyl)-4-oxobutanoyl-CoA(5-) => 1,4-dihydroxy-2-naphthoyl-CoA(4-) + H2O in the cytosol. 1,4-dihydroxy-2-napthoyl-CoA synthase, encoded by DKLOCOCN_01973.
- 1,4-dihydroxy-2-naphthoyl-CoA(4-) + H2O => coenzyme A(4-) + 1,4-dihydroxy-2-naphthoate + hydron in the cytosol. 1,4-dihydroxy-2-napthoyl-CoA thioesterase, encoded by DKLOCOCN_02609.
- 1,4-dihydroxy-2-naphthoate + hydron + all-trans-octaprenyl diphosphate(3-) => 2-demethylmenaquinol-8 + CO2 + diphosphate(3-) in the cytosol. 1,4-dihydroxy-2-naphthoate octaprenyltransferase (EC 2.5.1.74), encoded by DKLOCOCN_04988.
- 2-demethylmenaquinol-8 + (S)-S-adenosyl-L-methionine => S-adenosyl-L-homocysteine zwitterion + hydron + menaquinol-8 in the cytosol. S-adenosylmethione:2-demthylmenaquinole methyltransferase (menaquinone 8) (EC 2.1.1.163), encoded by DKLOCOCN_05081.
- ATP(4-) + hydron + NMN(-) => NAD(1-) + diphosphate(3-) in the cytosol. nicotinamide-nucleotide adenylyltransferase (EC 2.7.7.1, 2.7.7.18), encoded by DKLOCOCN_04386 or DKLOCOCN_03733.
- ATP(4-) + NAD(1-) => ADP(3-) + hydron + NADP(3-) in the cytosol. NAD kinase (EC 2.7.1.23), encoded by DKLOCOCN_01549.
- 2,3-dihydroxy-2,3-dihydrobenzoate + NAD(1-) <=> 2,3-dihydroxybenzoate + hydron + NADH(2-) in the cytosol. 2,3-dihydro-2,3-dihydroxybenzoate dehydrogenase (EC 1.3.1.28), encoded by DKLOCOCN_03774.
- 2,3-dihydroxybenzoate + ATP(4-) + hydron => 2,3-dihydroxybenzoyl 5'-adenylate(1-) + diphosphate(3-) in the cytosol. 2,3-dihydroxybenzoate adenylate synthase (EC 2.7.7.58), encoded by DKLOCOCN_03776.
- glyceraldehyde 3-phosphate(2-) + hydron + pyruvate => CO2 + 1-deoxy-D-xylulose 5-phosphate(2-) in the cytosol. 1-deoxy-D-xylulose 5-phosphate synthase (EC 2.2.1.7), encoded by DKLOCOCN_03977.
- 1-deoxy-D-xylulose 5-phosphate(2-) + hydron + NADPH(4-) => 2-C-methyl-D-erythritol 4-phosphate(2-) + NADP(3-) in the cytosol. 1-deoxy-D-xylulose reductoisomerase (EC 1.1.1.267), encoded by DKLOCOCN_04201.
- 2-C-methyl-D-erythritol 4-phosphate(2-) + CTP(4-) + hydron => 4-CDP-2-C-methyl-D-erythritol(2-) + diphosphate(3-) in the cytosol. 2-C-methyl-D-erythritol 4-phosphate cytidylyltransferase (EC 2.7.7.60), encoded by DKLOCOCN_01385.
- 4-CDP-2-C-methyl-D-erythritol(2-) + ATP(4-) => 4-CDP-2-C-methyl-D-erythritol 2-phosphate(4-) + ADP(3-) + hydron in the cytosol. 4-(cytidine 5'-diphospho)-2-C-methyl-D-erythritol kinase (EC 2.7.1.148), encoded by DKLOCOCN_03046.
- 4-CDP-2-C-methyl-D-erythritol 2-phosphate(4-) => 2-C-methyl-D-erythritol 2,4-cyclic diphosphate(2-) + cytidine 5'-monophosphate(2-) in the cytosol. 2-C-methyl-D-erythritol 2,4-cyclodiphosphate synthase (EC 4.6.1.12), encoded by DKLOCOCN_01386.
- 2 hydron + 5-O-phosphonato-alpha-D-ribofuranosyl diphosphate(5-) + quinolinate(2-) => CO2 + nicotinate D-ribonucleotide(2-) + diphosphate(3-) in the cytosol. nicotinate-nucleotide diphosphorylase (carboxylating) (EC 2.4.2.19), encoded by DKLOCOCN_04267.
- 5,6-dimethylbenzimidazole + nicotinate D-ribonucleotide(2-) => alpha-ribazole 5'-phosphate(2-) + hydron + nicotinate in the cytosol. Nicotinate-nucleotide dimethylbenzimidazole phosphoribosyltransferase (EC 2.4.2.21), encoded by DKLOCOCN_02282.
- alpha-ribazole 5'-phosphate(2-) + H2O => phosphate + alpha-ribazole in the cytosol. alpha-ribazole 5-phosphate phosphatase (EC 3.1.3.73), encoded by DKLOCOCN_03734.
- adenosylcobinamide guanosyl diphosphate(1-) + alpha-ribazole => cobamamide + guanosine 5'-monophosphate(2-) + hydron in the cytosol. Adenosylcobalamin 5'-phosphate synthase (EC 2.7.8.26), encoded by DKLOCOCN_02281.
- ATP(4-) + cob(I)alamin(1-) + hydron <=> cobamamide + triphosphate(4-) in the cytosol. cob(I)alamin adenosyltransferase (EC 2.5.1.17), encoded by DKLOCOCN_02925.
- ATP(4-) + cobinamide + hydron <=> adenosylcobinamide + triphosphate(4-) in the cytosol. Cobinamide adenyltransferase (EC 2.5.1.17), encoded by DKLOCOCN_02925.
- adenosylcobinamide + ATP(4-) => adenosylcobinamide phosphate(1-) + ADP(3-) + hydron in the cytosol. Adenosyl cobinamide kinase (EC 2.7.1.156), encoded by DKLOCOCN_02280.
- adenosylcobinamide phosphate(1-) + GTP(4-) + hydron => adenosylcobinamide guanosyl diphosphate(1-) + diphosphate(3-) in the cytosol. Adenosyl cobinamide phosphate guanyltransferase (EC 2.7.7.62), encoded by DKLOCOCN_02280.
- 4-hydroxy-3-octaprenylbenzoate + hydron => 2-octaprenylphenol + CO2 in the cytosol. Octaprenyl-hydroxybenzoate decarboxylase (EC 4.1.1.98), encoded by DKLOCOCN_05073.
- 2-octaprenylphenol + 2 ATP(4-) + 3 H2O + NAD(1-) => 3-(all-trans-octaprenyl)benzene-1,2-diol + 2 ADP(3-) + 3 hydron + NADH(2-) + 2 phosphate in the cytosol. 2-Octaprenylphenol hydroxylase (anaerobic), no gene assigned.
- 3-(all-trans-octaprenyl)benzene-1,2-diol + (S)-S-adenosyl-L-methionine => 2-methoxy-6-(all-trans-octaprenyl)phenol + S-adenosyl-L-homocysteine zwitterion + hydron in the cytosol. 2-octaprenyl-6-hydroxyphenol methylase (EC 2.1.1.222), encoded by DKLOCOCN_02004.
- 2-methoxy-6-(all-trans-octaprenyl)phenol + hydron + NADPH(4-) + dioxygen => 6-methoxy-2-octaprenylhydroquinone + H2O + NADP(3-) in the cytosol. 2-octaprenyl-6-methoxyphenol hydroxylase (NADPH), encoded by DKLOCOCN_01219.
- 6-methoxy-2-octaprenylhydroquinone + (S)-S-adenosyl-L-methionine => 5-methoxy-2-methyl-3-octaprenylhydroquinone + S-adenosyl-L-homocysteine zwitterion + hydron in the cytosol. 2-Octaprenyl-6-methoxy-benzoquinol methylase (EC 2.1.1.201), encoded by DKLOCOCN_05081.
- 5-methoxy-2-methyl-3-octaprenylhydroquinone + 2 ATP(4-) + 3 H2O + NAD(1-) => 3-demethylubiquinol-8 + 2 ADP(3-) + 3 hydron + NADH(2-) + 2 phosphate in the cytosol. 2-Octaprenyl-3-methyl-6-methoxy-1,4-benzoquinol hydroxylase (anaerobic), no gene assigned.
- 3-demethylubiquinol-8 + (S)-S-adenosyl-L-methionine => S-adenosyl-L-homocysteine zwitterion + hydron + ubiquinol-8 in the cytosol. 3-Dimethylubiquinonol 3-methyltransferase (EC 2.1.1.64), encoded by DKLOCOCN_02004.
- (2E)-4-hydroxy-3-methylbut-2-enyl diphosphate(3-) + hydron + NADH(2-) => prenyl diphosphate(3-) + H2O + NAD(1-) in the cytosol. 1-hydroxy-2-methyl-2-(E)-butenyl 4-diphosphate reductase (dmpp) (EC 1.17.1.2), encoded by DKLOCOCN_04347.
- prenyl diphosphate(3-) + isopentenyl diphosphate(3-) => geranyl diphosphate(3-) + diphosphate(3-) in the cytosol. dimethylallyltranstransferase (EC 2.5.1.1), encoded by DKLOCOCN_03976.
- geranyl diphosphate(3-) + isopentenyl diphosphate(3-) => 2-trans,6-trans-farnesyl diphosphate(3-) + diphosphate(3-) in the cytosol. geranyltranstransferase (EC 2.5.1.10), encoded by DKLOCOCN_03976.
- 2-trans,6-trans-farnesyl diphosphate(3-) + 8 isopentenyl diphosphate(3-) => 8 diphosphate(3-) + ditrans,polycis-undecaprenyl diphosphate(3-) in the cytosol. Undecaprenyl diphosphate synthase (EC 2.5.1, 2.5.1.31, 2.5.1.), encoded by DKLOCOCN_04200.
- 2-trans,6-trans-farnesyl diphosphate(3-) + 5 isopentenyl diphosphate(3-) => all-trans-octaprenyl diphosphate(3-) + 5 diphosphate(3-) in the cytosol. Octaprenyl pyrophosphate synthase (EC 2.5.1.90), encoded by DKLOCOCN_00857.
- 4-hydroxybenzoate + all-trans-octaprenyl diphosphate(3-) => 4-hydroxy-3-octaprenylbenzoate + diphosphate(3-) in the cytosol. Hydroxybenzoate octaprenyltransferase (EC 2.5.1.39), encoded by DKLOCOCN_04863.
- isopentenyl diphosphate(3-) <=> prenyl diphosphate(3-) in the cytosol. isopentenyl-diphosphate D-isomerase (EC 5.3.3.2), encoded by DKLOCOCN_01236.
- H2O + NAD(1-) => ADP-D-ribose(2-) + hydron + nicotinamide in the cytosol. NAD nucleosidase (EC 3.2.2.5, 3.2.2.6, 3.5.1.-), no gene assigned.
- (2E)-4-hydroxy-3-methylbut-2-enyl diphosphate(3-) + hydron + NADH(2-) => H2O + isopentenyl diphosphate(3-) + NAD(1-) in the cytosol. 1-hydroxy-2-methyl-2-(E)-butenyl 4-diphosphate reductase (ipdp) (EC 1.17.1.2), encoded by DKLOCOCN_04347.
- 1-deoxy-D-xylulose 5-phosphate(2-) + NAD(1-) + 4-(phosphonatooxy)-L-threonine(2-) => CO2 + 2 H2O + hydron + NADH(2-) + pyridoxine 5'-phosphate(2-) + phosphate in the cytosol. Pyridoxine 5'-phosphate synthase, encoded by DKLOCOCN_01603 and DKLOCOCN_04320.
- 2,5-diamino-6-(1-D-ribosylamino)pyrimidin-4(3H)-one 5'-phosphate(2-) + H2O + hydron => 5-amino-6-(5-phospho-D-ribosylamino)uracil(2-) + ammonium in the cytosol. diaminohydroxyphosphoribosylaminopryrimidine deaminase (25drapp) (EC 3.5.4.26), encoded by DKLOCOCN_03983.
- L-aspartate(1-) + hydron => beta-alanine + CO2 in the cytosol. aspartate 1-decarboxylase (EC 4.1.1.11, 4.1.1.15), encoded by DKLOCOCN_04241.
- beta-alanine + ATP(4-) + (R)-pantoate => adenosine 5'-monophosphate(2-) + hydron + (R)-pantothenate + diphosphate(3-) in the cytosol. pantothenate synthase (EC 6.3.2.1), encoded by DKLOCOCN_04239.
- biotinate sulfoxide(1-) + hydron + NADPH(4-) => biotinate + H2O + NADP(3-) in the cytosol. Biotin sulfoxide reductase (EC 1.-.-.-), encoded by DKLOCOCN_00470.
- H2O + NADP(3-) => NAD(1-) + phosphate in the cytosol. NADP phosphatase (EC 3.1.3.-, 3.1.3.1, 3.1.3.2), no gene assigned.
- D-erythrose 4-phosphate(2-) + H2O + NAD(1-) <=> 4-O-phosphonato-D-erythronate(3-) + 2 hydron + NADH(2-) in the cytosol. Erythrose 4-phosphate dehydrogenase (EC 1.2.1.72), encoded by DKLOCOCN_01203 or DKLOCOCN_02518.
- 4-O-phosphonato-D-erythronate(3-) + NAD(1-) <=> hydron + NADH(2-) + (R)-3-hydroxy-2-oxo-4-(phosphonatoooxy)butanoate in the cytosol. Erythronate 4-phosphate (4per) dehydrogenase (EC 1.1.1.290), encoded by DKLOCOCN_01918.
- biotinate sulfoxide(1-) + hydron + NADH(2-) => biotinate + H2O + NAD(1-) in the cytosol. Biotin sulfoxide reductase, encoded by DKLOCOCN_00470.
- NAD(1-) + pyridoxine 5'-phosphate(2-) => hydron + NADH(2-) + pyridoxal 5'-phosphate(2-) in the cytosol. pyridoxine 5'-phosphate oxidase (anaerboic, no gene assigned.
- hydron + NADPH(4-) + riboflavin => NADP(3-) + 1,5-dihydroriboflavin in the cytosol. flavin reductase (EC 1.5.1.30, 1.5.1.41), encoded by DKLOCOCN_05072 or (DKLOCOCN_01375 and DKLOCOCN_01376).
- dihydrofolate(2-) + hydron + NADPH(4-) <=> NADP(3-) + (6S)-5,6,7,8-tetrahydrofolate(2-) in the cytosol. dihydrofolate reductase (EC 1.5.1.3), encoded by DKLOCOCN_02689 or DKLOCOCN_04326.
- 2-dehydropantoate + hydron + NADPH(4-) => NADP(3-) + (R)-pantoate in the cytosol. 2-dehydropantoate 2-reductase (EC 1.1.1.169), encoded by DKLOCOCN_03972 or DKLOCOCN_05164.
- hydron + NADH(2-) + riboflavin => NAD(1-) + 1,5-dihydroriboflavin in the cytosol. flavin reductase (NAD) (EC 1.5.1.36, 1.5.1.41), encoded by DKLOCOCN_05072.
- 3 hydron + 2 NADPH(4-) + 7-cyano-7-deazaguanine => 2 NADP(3-) + 7-ammoniomethyl-7-deazaguanine in the cytosol. 7-cyano-7-deazaguanine reductase (EC 1.7.1.13), encoded by DKLOCOCN_01343.
- 5,6,7,8-tetrahydropterin-6-carboxylate + hydron => 7-carboxylato-7-deazaguanine + ammonium in the cytosol. 7-deaza-7-carboxyguanine synthase (EC 4.3.99.3), no gene assigned.
- ATP(4-) + 7-carboxylato-7-deazaguanine + ammonium => ADP(3-) + H2O + hydron + phosphate + 7-cyano-7-deazaguanine in the cytosol. 7-cyano-7-carbaguanine synthase (EC 6.3.4.20), encoded by DKLOCOCN_03953.
- 7,8-dihydromonapterin + hydron + NADPH(4-) => NADP(3-) + tetrahydromonapterin in the cytosol. Dihydromonapterin reductase, encoded by DKLOCOCN_02689.
- 2-oxoglutarate(2-) + hydron + isochorismate(2-) => (1R,2S,5S,6S)-2-(3-carboxylatopropanoyl)-5-[(1-carboxylatovinyl)oxy]-6-hydroxycyclohex-3-ene-1-carboxylate + CO2 in the cytosol. 2-succinyl-5-enolpyruvyl-6-hydroxy-3-cyclohexene-1-carboxylate synthase (EC 2.2.1.9), encoded by DKLOCOCN_01971.
- (1R,2S,5S,6S)-2-(3-carboxylatopropanoyl)-5-[(1-carboxylatovinyl)oxy]-6-hydroxycyclohex-3-ene-1-carboxylate => (1R,6R)-2-(3-carboxylatopropanoyl)-6-hydroxycyclohexa-2,4-diene-1-carboxylate + pyruvate in the cytosol. 2-succinyl-6-hydroxy-2,4-cyclohexadiene 1-carboxylate synthase (EC 4.2.99.20), encoded by DKLOCOCN_01972.
- (1R,6R)-2-(3-carboxylatopropanoyl)-6-hydroxycyclohexa-2,4-diene-1-carboxylate => H2O + 2-succinatobenzoate in the cytosol. O-succinylbenzoate-CoA synthase (EC 4.2.1.113), encoded by DKLOCOCN_01974.
- 5-methoxy-2-methyl-3-octaprenylhydroquinone + hydron + NADPH(4-) + dioxygen => 3-demethylubiquinol-8 + H2O + NADP(3-) in the cytosol. 2-Octaprenyl-3-methyl-6-methoxy-1,4-benzoquinol hydroxylase (NADPHl), encoded by DKLOCOCN_03717.
- 2-octaprenylphenol + hydron + NADPH(4-) + dioxygen => 3-(all-trans-octaprenyl)benzene-1,2-diol + H2O + NADP(3-) in the cytosol. 2-Octaprenylphenol hydroxylase (NADPH), encoded by DKLOCOCN_01220.
- L-alanine + pyridoxal 5'-phosphate(2-) => pyridoxamine 5'-phosphate(1-) + pyruvate in the cytosol. alanine transaminase, encoded by DKLOCOCN_03413 or DKLOCOCN_01616.
- H2O + dioxygen + pyridoxamine 5'-phosphate(1-) => hydrogen peroxide + ammonium + pyridoxal 5'-phosphate(2-) in the cytosol. pyridoxamine 5'-phosphate oxidase (EC 1.4.3.5), encoded by DKLOCOCN_02657.
- D-alanine + pyridoxal 5'-phosphate(2-) => pyridoxamine 5'-phosphate(1-) + pyruvate in the cytosol. D-alanine transaminase, encoded by DKLOCOCN_01616 or DKLOCOCN_03413.
- H2O + pyridoxamine 5'-phosphate(1-) => phosphate + pyridoxaminium(1+) in the cytosol. hypothetical enyme (EC 3.1.3.74), no gene assigned.
- H2O + pyridoxal 5'-phosphate(2-) => phosphate + pyridoxal in the cytosol. Pyridoxal 5-phosphate phosphatase (EC 3.1.3.74), encoded by DKLOCOCN_03951 or DKLOCOCN_05111 or DKLOCOCN_03620 or DKLOCOCN_03708.
- L-glutamate(1-) + (R)-3-hydroxy-2-oxo-4-(phosphonatoooxy)butanoate <=> 2-oxoglutarate(2-) + 4-(phosphonatooxy)-L-threonine(2-) in the cytosol. O-Phospho-4-hydroxy-L-threonine:2-oxoglutarate aminotransferase (EC 2.6.1.52), encoded by DKLOCOCN_03372.
- ATP(4-) + (R)-pantothenate => (R)-4'-phosphonatopantothenate(3-) + ADP(3-) + hydron in the cytosol. pantothenate kinase (EC 2.7.1.33), encoded by DKLOCOCN_04936.
- H2O + pyridoxine 5'-phosphate(2-) => phosphate + pyridoxine in the cytosol. Pyridoxine 5-phosphate phosphatase (EC 3.1.3.74), encoded by DKLOCOCN_03620.
- ATP(4-) + pyridoxine => ADP(3-) + hydron + pyridoxine 5'-phosphate(2-) in the cytosol. pyridoxine kinase (EC 2.7.1.35), encoded by DKLOCOCN_01777.
- dioxygen + pyridoxine 5'-phosphate(2-) => hydrogen peroxide + pyridoxal 5'-phosphate(2-) in the cytosol. pyridoxine 5'-phosphate oxidase (EC 1.4.3.5), encoded by DKLOCOCN_02657.
- H2O + nicotinamide => nicotinate + ammonium in the cytosol. nicotinamidase (EC 3.5.1.19), encoded by DKLOCOCN_02529.
- ATP(4-) + H2O + nicotinate + 5-O-phosphonato-alpha-D-ribofuranosyl diphosphate(5-) => ADP(3-) + nicotinate D-ribonucleotide(2-) + phosphate + diphosphate(3-) in the cytosol. nicotinic acid mononucleotide pyrophosphorylase (EC 6.3.4.21), encoded by DKLOCOCN_03348.
- ATP(4-) + 3'-dephospho-CoA(2-) => 2'-(5-triphosphoribosyl)-3'-dephospho-CoA(6-) + adenine in the cytosol. triphosphoribosyl-dephospho-CoA synthase (EC 2.4.2.52), encoded by DKLOCOCN_03757.
- ATP(4-) + thiamine(1+) monophosphate(2-) => ADP(3-) + thiamine(1+) diphosphate(3-) in the cytosol. thiamine-phosphate kinase (EC 2.7.4.16), encoded by DKLOCOCN_03980.
- H2O + thiamine(1+) diphosphate(3-) => hydron + phosphate + thiamine(1+) monophosphate(2-) in the cytosol. thiamin pyrophosphatase (EC 3.6.1, 3.6.1.-, 3.6.1.15), encoded by DKLOCOCN_03166.
- 2 6,7-dimethyl-8-(1-D-ribityl)lumazine => 5-amino-6-(D-ribitylamino)uracil + riboflavin in the cytosol. riboflavin synthase (EC 2.5.1.9), encoded by DKLOCOCN_02633.
- 4-amino-5-hydroxymethyl-2-methylpyrimidine + ATP(4-) => 4-amino-2-methyl-5-phosphonatooxymethylpyrimidine(2-) + ADP(3-) + hydron in the cytosol. hydroxymethylpyrimidine kinase (ATP) (EC 2.7.1.49), encoded by DKLOCOCN_02139 or DKLOCOCN_01777.
- 4-amino-2-methyl-5-phosphonatooxymethylpyrimidine(2-) + ATP(4-) => 4-amino-2-methyl-5-diphosphonatooxymethylpyrimidine(3-) + ADP(3-) in the cytosol. phosphomethylpyrimidine kinase (EC 2.7.4.7), encoded by DKLOCOCN_02139.
- 4-amino-2-methyl-5-diphosphonatooxymethylpyrimidine(3-) + H2O => 4-amino-2-methyl-5-phosphonatooxymethylpyrimidine(2-) + hydron + phosphate in the cytosol. 2-Methyl-4-amino-5-hydroxymethylpyrimidine diphosphatase, encoded by DKLOCOCN_03951 or DKLOCOCN_03166.
- chorismate(2-) <=> isochorismate(2-) in the cytosol. isochorismate synthase (EC 5.4.4.2), encoded by DKLOCOCN_01970.
- H2O + isochorismate(2-) => 2,3-dihydroxy-2,3-dihydrobenzoate + pyruvate in the cytosol. isochorismatase (EC 3.3.2.1), encoded by DKLOCOCN_03775.
- (S)-4-amino-5-oxopentanoic acid <=> 5-aminolevulinic acid in the cytosol. glutamate-1-semialdehyde aminotransferase (EC 5.4.3.8), encoded by DKLOCOCN_04218.
- 2 5-aminolevulinic acid => 2 H2O + hydron + porphobilinogen(1-) in the cytosol. porphobilinogen synthase (EC 4.2.1.24), encoded by DKLOCOCN_04024.
- H2O + 4 porphobilinogen(1-) => preuroporphyrinogen(8-) + 4 ammonium in the cytosol. hydroxymethylbilane synthase (EC 2.5.1.61, 4.3.1.8), encoded by DKLOCOCN_05135.
- preuroporphyrinogen(8-) => H2O + uroporphyrinogen III(8-) in the cytosol. uroporphyrinogen-III synthase (EC 4.2.1.75), encoded by DKLOCOCN_05136.
- 2 (S)-S-adenosyl-L-methionine + uroporphyrinogen III(8-) => 2 S-adenosyl-L-homocysteine zwitterion + precorrin-2(7-) + hydron in the cytosol. uroporphyrinogen methyltransferase (EC 2.1.1.107), encoded by DKLOCOCN_00674.
- chorismate(2-) + L-glutamine => 4-amino-4-deoxychorismate(1-) + L-glutamate(1-) in the cytosol. 4-amino-4-deoxychorismate synthase (EC 2.6.1.85), encoded by DKLOCOCN_02491 and DKLOCOCN_00682.
- 4-amino-4-deoxychorismate(1-) => 4-aminobenzoate + hydron + pyruvate in the cytosol. 4-aminobenzoate synthase (EC 4.1.3.38), encoded by DKLOCOCN_03204 or DKLOCOCN_04864.
- 4-aminobenzoate + (2-amino-4-hydroxy-7,8-dihydropteridin-6-yl)methyl diphosphate(3-) => 7,8-dihydropteroate + diphosphate(3-) in the cytosol. dihydropteroate synthase (EC 2.5.1.15), encoded by DKLOCOCN_00867.
- ATP(4-) + 7,8-dihydropteroate + L-glutamate(1-) => ADP(3-) + dihydrofolate(2-) + hydron + phosphate in the cytosol. dihydrofolate synthase (EC 6.3.2.12, 6.3.2.17), encoded by DKLOCOCN_01923.
- N-(4-aminobenzoyl)-L-glutamate + H2O <=> 4-aminobenzoate + L-glutamate(1-) in the cytosol. p-aminobenzoyl-glutamate hydrolase, encoded by GAP.
- ATP(4-) + L-cysteine zwitterion + L-glutamate(1-) => ADP(3-) + L-gamma-glutamyl-L-cysteinate(1-) + hydron + phosphate in the cytosol. gamma-glutamylcysteine synthetase (EC 6.3.2.2), encoded by DKLOCOCN_01448.
- ATP(4-) + L-gamma-glutamyl-L-cysteinate(1-) + glycine => ADP(3-) + glutathionate(1-) + hydron + phosphate in the cytosol. glutathione synthetase (EC 6.3.2.3), encoded by DKLOCOCN_01179.
- H2O + NMN(-) => ammonium + nicotinate D-ribonucleotide(2-) in the cytosol. nicotinamide-nucleotide amidase (EC 3.5.1.42), encoded by DKLOCOCN_01436.
- ATP(4-) + deamido-NAD(2-) + ammonium => adenosine 5'-monophosphate(2-) + hydron + NAD(1-) + diphosphate(3-) in the cytosol. NAD synthase (nh3) (EC 6.3.1.5, 6.3.5.1), encoded by DKLOCOCN_02556.
- ATP(4-) + 1-deoxy-D-xylulose => ADP(3-) + 1-deoxy-D-xylulose 5-phosphate(2-) + hydron in the cytosol. 1-Deoxy-D-xylulose kinase (EC 2.7.1), encoded by DKLOCOCN_00457.
- 3-methyl-2-oxobutanoate + H2O + (6R)-5,10-methylenetetrahydrofolate(2-) => 2-dehydropantoate + (6S)-5,6,7,8-tetrahydrofolate(2-) in the cytosol. 3-methyl-2-oxobutanoate hydroxymethyltransferase (EC 2.1.2.11), encoded by DKLOCOCN_04238.
- ATP(4-) + thiamine(1+) => ADP(3-) + hydron + thiamine(1+) monophosphate(2-) in the cytosol. thiamine kinase (EC 2.7.1.89), encoded by DKLOCOCN_03194.
- chorismate(2-) => 4-hydroxybenzoate + pyruvate in the cytosol. Chorismate pyruvate lyase (EC 4.1.3.40), encoded by DKLOCOCN_04864 or DKLOCOCN_03204.
- L-aspartate(1-) + ubiquinone-8 => hydron + iminoaspartate + ubiquinol-8 in the cytosol. L-aspartate oxidase, encoded by DKLOCOCN_01593.
- glycerone phosphate(2-) + iminoaspartate => 2 H2O + phosphate + quinolinate(2-) in the cytosol. quinolinate synthase (EC 2.5.1.72), encoded by DKLOCOCN_03636.
- L-aspartate(1-) + fumarate(2-) => hydron + iminoaspartate + succinate(2-) in the cytosol. L-aspartate oxidase (EC 1.5.99), encoded by DKLOCOCN_01593.
- L-aspartate(1-) + menaquinone-8 => hydron + iminoaspartate + menaquinol-8 in the cytosol. L-aspartate oxidase, encoded by DKLOCOCN_01593.
- L-aspartate(1-) + dioxygen => hydrogen peroxide + hydron + iminoaspartate in the cytosol. L-aspartate oxidase (EC 1.4.3.16), encoded by DKLOCOCN_01593.
- N-(2,3-dihydroxybenzoyl)-L-serinate + H2O => 2,3-dihydroxybenzoate + L-serine in the cytosol. 2,3-dihydroxybenzoylserine hydrolase, no gene assigned.
- H2O + NMN(-) => hydron + nicotinamide + D-ribofuranose 5-phosphate(2-) in the cytosol. NMN nucleosidase (EC 3.2.2.14), no gene assigned.
- (8S)-8-amino-7-oxononanoic acid zwitterion + (S)-S-adenosyl-L-methionine <=> S-adenosyl-4-methylthio-2-oxobutanoate + (7R,8S)-7,8-diammoniononanoate in the cytosol. adenosylmethionine-8-amino-7-oxononanoate transaminase (EC 2.6.1.62), encoded by DKLOCOCN_03549.
- ATP(4-) + CO2 + (7R,8S)-7,8-diammoniononanoate => ADP(3-) + (4R,5S)-dethiobiotin(1-) + 3 hydron + phosphate in the cytosol. dethiobiotin synthase (EC 6.3.3.3), encoded by DKLOCOCN_03545.
- glutathionate(1-) + H2O => L-cysteinylglycine zwitterion + L-glutamate(1-) in the periplasm. glutathione hydralase (periplasmic) (EC 3.4.19, 3.4.19.13), encoded by DKLOCOCN_00595.
- (S)-S-adenosyl-L-methionine + malonyl-CoA(5-) => S-adenosyl-L-homocysteine zwitterion + malonyl-CoA methyl ester(4-) in the cytosol. Malonyl-CoA methyltransferase, encoded by DKLOCOCN_03546.
- (S)-S-adenosyl-L-methionine + NADPH(4-) + L-tyrosine => p-cresol + 5'-deoxyadenosine + dehydroglycinate + hydron + L-methionine + NADP(3-) in the cytosol. tyrosine lyase (EC 4.1.99.19), encoded by DKLOCOCN_04921.
- (S)-S-adenosyl-L-methionine + prephenate(2-) => S-adenosyl-S-carboxymethyl-L-homocysteine dizwitterion + H2O + keto-phenylpyruvate in the cytosol. carboxy-S-adenosyl-L-methionine synthase, encoded by DKLOCOCN_02432.
- 4-hydroxy-L-threonine + ATP(4-) => ADP(3-) + hydron + 4-(phosphonatooxy)-L-threonine(2-) in the cytosol. 4-Hydroxy-L-threonine kinase (EC 2.7.1), encoded by DKLOCOCN_04370.
- GTP(4-) + 3 H2O => 2,5-diamino-6-(1-D-ribosylamino)pyrimidin-4(3H)-one 5'-phosphate(2-) + formate + 2 hydron + diphosphate(3-) in the cytosol. GTP cyclohydrolase II (25drapp) (EC 3.5.4.25), encoded by DKLOCOCN_02916.
- ATP(4-) + GTP(4-) => adenosine 5'-monophosphate(2-) + guanosine 3'-diphosphate 5'-triphosphate(7-) + hydron in the cytosol. GTP diphosphokinase (EC 2.7.6.5), encoded by DKLOCOCN_01353.
- guanosine 3'-diphosphate 5'-triphosphate(7-) + H2O => GTP(4-) + diphosphate(3-) in the cytosol. guanosine 3'-diphosphate 5'-triphosphate 3'-diphosphatase (EC 3.1.7.2), encoded by DKLOCOCN_00358.
- GTP(4-) + H2O => 7,8-dihydroneopterin 3'-triphosphate(4-) + formate + hydron in the cytosol. GTP cyclohydrolase I (EC 3.5.4.16), encoded by DKLOCOCN_02083.
- 7,8-dihydroneopterin 3'-triphosphate(4-) + H2O => 7,8-dihydroneopterin 3'-phosphate(2-) + hydron + diphosphate(3-) in the cytosol. Dihydroneopterin triphosphate pyrophosphatase (EC 3.6.1.67), encoded by DKLOCOCN_02437 or DKLOCOCN_04275.
- 7,8-dihydroneopterin 3'-triphosphate(4-) <=> 7,8-dihydromonapterin 3-triphosphate(4-) in the cytosol. dihydroneopterin triphosphate 2'-epimerase (EC 5.1.99.), encoded by DKLOCOCN_01935.
- 7,8-dihydroneopterin 3'-triphosphate(4-) + H2O => acetaldehyde + 5,6,7,8-tetrahydropterin-6-carboxylate + hydron + triphosphate(4-) in the cytosol. 6-carboxy-5,6,7,8-tetrahydropterin synthase (EC 4.1.2.50), encoded by DKLOCOCN_01374.
- H2O + guanosine 3',5'-bis(diphosphate)(6-) => GDP(3-) + diphosphate(3-) in the cytosol. guanosine-3',5'-bis(diphosphate) 3'-diphosphatase (EC 3.1.7.2), encoded by DKLOCOCN_00358.
- ATP(4-) + GDP(3-) => adenosine 5'-monophosphate(2-) + hydron + guanosine 3',5'-bis(diphosphate)(6-) in the cytosol. GDP diphosphokinase (EC 2.7.6.5), encoded by DKLOCOCN_01353 or DKLOCOCN_00358.